Cardiolipin Biosynthesis CL(16:1(8Z)/18:2(9Z,12Z)/18:2(9Z,12Z)/20:4(5Z,8Z,11Z,14Z)) (SMP0209322)

Organism: Homo sapiens
Category: Metabolite Pathway / Metabolic

Description
Cardiolipin (CL) is an important component of the inner mitochondrial membrane where it constitutes about 20% of the total lipid composition. It is essential for the optimal function of numerous enzymes that are involved in mitochondrial energy metabolism (Wikipedia). Cardiolipin biosynthesis occurs mainly in the mitochondria, but there also exists an alternative synthesis route for CDP-diacylglycerol that takes place in the endoplasmic reticulum. This second route may supplement this pathway. All membrane-localized enzymes are coloured dark green in the image. First, dihydroxyacetone phosphate (or glycerone phosphate) from glycolysis is used by the cytosolic enzyme glycerol-3-phosphate dehydrogenase [NAD(+)] to synthesize sn-glycerol 3-phosphate. Second, the mitochondrial outer membrane enzyme glycerol-3-phosphate acyltransferase esterifies an acyl-group to the sn-1 position of sn-glycerol 3-phosphate to form 1-acyl-sn-glycerol 3-phosphate (lysophosphatidic acid or LPA). Third, the enzyme 1-acyl-sn-glycerol-3-phosphate acyltransferase converts LPA into phosphatidic acid (PA or 1,2-diacyl-sn-glycerol 3-phosphate) by esterifying an acyl-group to the sn-2 position of the glycerol backbone. PA is then transferred to the inner mitochondrial membrane to continue cardiolipin synthesis. Fourth, magnesium-dependent phosphatidate cytidylyltransferase catalyzes the conversion of PA into CDP-diacylglycerol. Fifth, CDP-diacylglycerol--glycerol-3-phosphate 3-phosphatidyltransferase synthesizes phosphatidylglycerophosphate (PGP). Sixth, phosphatidylglycerophosphatase and protein-tyrosine phosphatase dephosphorylates PGP to form phosphatidylglycerol (PG). Last, cardiolipin synthase catalyzes the synthesis of cardiolipin by transferring a phosphatidyl group from a second CDP-diacylglycerol to PG. It requires a divalent metal cation cofactor.

Reactions among these elements
1. Dihydroxyacetone phosphate + NADH => Glycerol 3-phosphate + NAD; catalyst: Glycerol-3-phosphate dehydrogenase [NAD(+)], cytoplasmic (GPD1)

Proteins
Glycerol-3-phosphate dehydrogenase [NAD(+)], cytoplasmic (GPD1, P21695); Glycerol-3-phosphate acyltransferase

Genes in the diagram
GPAM

Metabolites
Coenzyme A; Dihydroxyacetone phosphate; Glycerol 3-phosphate; Hydrogen Ion; NAD; NADH

References
PMID 16678169, PMID 21173190, PMID 22409430, PMID 18238778, PMID 16460752, PMID 24549054, PMID 7772607, PMID 14702039, PMID 17974005